MAG001 (azddzasw/eletromics_project_data): Thiamine metabolism
Organism: an organism or community that the file does not name
8 reactions and 7 genes.
The model file names no subsystems; reactions are grouped by the subsystem or pathway that their identifiers have in BiGG, VMH, KEGG or MetaCyc, so a group may be only a fragment of its pathway.

reaction | equation | compartment | EC | gene rule | PMID
rxn02484_c0: ATP:4-amino-5-hydroxymethyl-2-methylpyrimidine 5-phosphotransferase | ATP + Toxopyrimidine -> ADP + H+ + 4-Amino-5-phosphomethyl-2-methylpyrimidine | cytosol | 2.7.1.49 | MAG001_3_231 | -
rxn03108_c0: ATP:4-amino-2-methyl-5-phosphomethylpyrimidine phosphotransferase | ATP + H+ + 4-Amino-5-phosphomethyl-2-methylpyrimidine -> ADP + 4-Amino-2-methyl-5-diphosphomethylpyrimidine | cytosol | 2.7.4.7 | MAG001_3_231 | -
rxn02305_c0: 2-methyl-4-amino-5-hydroxymethylpyrimidine-diphosphate:4-methyl-5-(2-phosphoethyl)-thiazole 2-methyl-4-aminopyridine-5-methenyltransferase | 4-Methyl-5--2-phosphoethyl-thiazole + 4-Amino-2-methyl-5-diphosphomethylpyrimidine -> PPi + Thiamine phosphate | cytosol | 2.5.1.3 | MAG001_27_8 | -
rxn00438_c0: ATP:thiamin-phosphate phosphotransferase | ATP + H+ + Thiamine phosphate -> ADP + TPP | cytosol | 2.7.4.16 | MAG001_20_17 | -
rxn23042_c0: thiamine-phosphate diphosphorylase | 2 H+ + 4-Amino-2-methyl-5-diphosphomethylpyrimidine + 2-(2-Carboxy-4-methylthiazol-5-yl)ethyl phosphate -> CO2 + PPi + Thiamine phosphate | cytosol | 2.5.1.3 | MAG001_27_8 | -
rxn20643_c0: thiC (gene name) | S-Adenosyl-L-methionine + AIR <-> Formate + L-Methionine + H+ + CO + 4-Amino-5-phosphomethyl-2-methylpyrimidine + 5'-Deoxyadenosine | cytosol | 4.1.99.17 | MAG001_19_41 or MAG001_29_1 | -
rxn03909_c0: 1-Deoxy-D-xylulose-5-phosphate pyruvate-lyase (carboxylating) | Pyruvate + H+ + Glyceraldehyde3-phosphate -> CO2 + 1-deoxy-D-xylulose5-phosphate | cytosol | 2.2.1.7 | MAG001_1_109 | -
rxn03075_c0: ATP:4-methyl-5-(2-hydroxyethyl)-thiazole 2-phosphotransferase | ATP + 4-Methyl-5--2-hydroxyethyl-thiazole -> ADP + H+ + 4-Methyl-5--2-phosphoethyl-thiazole | cytosol | 2.7.1.50 | MAG001_29_3 | -